KBase model GCF_000023065.1: D-Glutamine and D-glutamate metabolism
Organism: Tolumonas auensis DSM 9187
3 reactions and 3 genes.
The model file names no subsystems; reactions are grouped by the subsystem or pathway that their identifiers have in BiGG, VMH, KEGG or MetaCyc, so a group may be only a fragment of its pathway.

- ATP + L-Alanine + UDP-MurNAc -> ADP + Phosphate + H+ + UDP-N-acetylmuramoyl-L-alanine in the cytosol. UDP-N-acetylmuramate:L-alanine ligase (ADP-forming) (EC 6.3.2.8), encoded by TOLA_RS02725.
- ATP + D-Glutamate + UDP-N-acetylmuramoyl-L-alanine -> ADP + Phosphate + H+ + UDP-N-acetylmuramoyl-L-alanyl-D-glutamate in the cytosol. UDP-N-acetylmuramoyl-L-alanine:D-glutamate ligase(ADP-forming) (EC 6.3.2.9), encoded by TOLA_RS02710.
- L-Glutamate <-> D-Glutamate in the cytosol. glutamate racemase (EC 5.1.1.3), encoded by TOLA_RS15255.